# Ether lipid metabolism - Burkholderia sp. MS389
KEGG pathway burm00565
Organism: Burkholderia sp. MS389 (Prokaryotes > Bacteria > Betaproteobacteria > Burkholderia)
Projected from a reference pathway through KEGG orthologs, so not all of it need apply to this organism.
Only part of this genome's gene assignments is listed here.
Class: Metabolism > Lipid metabolism

## Reactions
- O-1-Alk-1-enyl-2-acyl-sn-glycero-3-phosphoethanolamine => 1-Alkenyl-2-acylglycerol. O-1-Alk-1-enyl-2-acyl-sn-glycero-3-phosphoethanolamine + H2O <=> 1-Alkenyl-2-acylglycerol + Ethanolamine phosphate (R07381, EC 3.1.4.3). Catalysed by phospholipase C: GJG85_00090, GJG85_05815, GJG85_18555, GJG85_23265, GJG85_24845.
